# Cardiolipin Biosynthesis CL(a-15:0/16:0/i-18:0/i-19:0) (SMP0235086)

Organism: Homo sapiens
Category: Metabolite Pathway / Metabolic

## Reactions among these elements
1. Dihydroxyacetone phosphate + NADH => Glycerol 3-phosphate + NAD; catalysed by Glycerol-3-phosphate dehydrogenase [NAD(+)], cytoplasmic (GPD1)

## Proteins
Glycerol-3-phosphate dehydrogenase [NAD(+)], cytoplasmic (GPD1, P21695); 1-Acyl-sn-glycerol-3-phosphate acyltransferase epsilon (AGPAT5, Q9NUQ2); Phosphatidate cytidylyltransferase 2 (CDS2, O95674); CDP-diacylglycerol--glycerol-3-phosphate 3-phosphatidyltransferase, mitochondrial (PGS1, Q32NB8); Phosphatidylglycerophosphatase and protein-tyrosine phosphatase 1 (PTPMT1, Q8WUK0); Cardiolipin synthase (CRLS1, Q9UJA2); Glycerol-3-phosphate acyltransferase

## Genes in the diagram
GPAM

## Metabolites
Anteisopentadecanoyl-CoA; CDP-DG(i-18:0/i-19:0); Coenzyme A; Cytidine monophosphate; Cytidine triphosphate; Dihydroxyacetone phosphate; Glycerol 3-phosphate; Hydrogen Ion; NAD; NADH; PG(16:0/16:0); Phosphate; Pyrophosphate; Water

## Summary
Cardiolipin (CL) is an important component of the inner mitochondrial membrane where it constitutes about 20% of the total lipid composition. It is essential for the optimal function of numerous enzymes that are involved in mitochondrial energy metabolism (Wikipedia). Cardiolipin biosynthesis occurs mainly in the mitochondria, but there also exists an alternative synthesis route for CDP-diacylglycerol that takes place in the endoplasmic reticulum. This second route may supplement this pathway. All membrane-localized enzymes are coloured dark green in the image. First, dihydroxyacetone phosphate (or glycerone phosphate) from glycolysis is used by the cytosolic enzyme glycerol-3-phosphate dehydrogenase [NAD(+)] to synthesize sn-glycerol 3-phosphate. Second, the mitochondrial outer membrane enzyme glycerol-3-phosphate acyltransferase esterifies an acyl-group to the sn-1 position of sn-glycerol 3-phosphate to form 1-acyl-sn-glycerol 3-phosphate (lysophosphatidic acid or LPA). Third, the enzyme 1-acyl-sn-glycerol-3-phosphate acyltransferase converts LPA into phosphatidic acid (PA or 1,2-diacyl-sn-glycerol 3-phosphate) by esterifying an acyl-group to the sn-2 position of the glycerol backbone. PA is then transferred to the inner mitochondrial membrane to continue cardiolipin synthesis. Fourth, magnesium-dependent phosphatidate cytidylyltransferase catalyzes the conversion of PA into CDP-diacylglycerol. Fifth, CDP-diacylglycerol--glycerol-3-phosphate 3-phosphatidyltransferase synthesizes phosphatidylglycerophosphate (PGP). Sixth, phosphatidylglycerophosphatase and protein-tyrosine phosphatase dephosphorylates PGP to form phosphatidylglycerol (PG). Last, cardiolipin synthase catalyzes the synthesis of cardiolipin by transferring a phosphatidyl group from a second CDP-diacylglycerol to PG. It requires a divalent metal cation cofactor.

## References
PMID 16678169, PMID 21173190, PMID 22409430, PMID 18238778, PMID 24549054, PMID 7772607, PMID 14702039, PMID 17974005